Xylene degradation in Clostridium thermocellum (strain ATCC 27405 / DSM 1237)
Subsystem of Path2Models BMID000000141509, a genome-scale metabolic model of Clostridium thermocellum (strain ATCC 27405 / DSM 1237). It holds 2 reactions and 3 genes.
The model assigns no subsystems; reactions are grouped by the KEGG pathway of their KEGG reaction, so a group may be only a fragment of its pathway. Arrows are two-way because the pipeline did not curate directions.

1. acetaldehyde:NAD+ oxidoreductase (CoA-acetylating) (MNXR353_i), EC 1.2.1.10
   H(+) + NADH(2-) + acetyl-CoA(4-) ⇌ CoA + acetaldehyde + NAD(+)  (intracellular)
   Genes: adhE [Cthe_0423] or MetaCyc_GIW8_2305_MONOMER

2. 2-Hydroxy-5-methyl-cis,cis-muconate 2-Oxo-5-methyl-cis-muconate isomerase (MNXR30526_i), EC 5.3.2.-
   2-Hydroxy-5-methyl-cis,cis-muconate ⇌ 5-methyl-2-oxo-3-hexene-1,6-dioate  (intracellular)
   Genes: CTHE_RS03395 [Cthe_0652]

Genes: adhE, MetaCyc_GIW8_2305_MONOMER, CTHE_RS03395